One subsystem of Path2Models BMID000000140240, a genome-scale metabolic model of Mycoplasma mycoides subsp. capri LC str. 95010: 13 reactions and 9 genes.
The model assigns no subsystems; reactions are grouped by the KEGG pathway of their KEGG reaction, so a group may be only a fragment of its pathway. Arrows are two-way because the pipeline did not curate directions.

- D-fructofuranose 1,6-bisphosphate(4-) <=> D-glyceraldehyde 3-phosphate + glycerone phosphate in the intracellular. D-fructose-1,6-bisphosphate D-glyceraldehyde-3-phosphate-lyase (glycerone-phosphate-forming) (EC 4.1.2.13), encoded by MLC_1240.
- D-glyceraldehyde 3-phosphate + acetaldehyde <=> 2-deoxy-D-ribofuranose 5-phosphate(2-) in the intracellular. 2-deoxy-D-ribose-5-phosphate acetaldehyde-lyase (D-glyceraldehyde-3-phosphate-forming) (EC 4.1.2.4), encoded by MLC_7490.
- sedoheptulose 7-phosphate(2-) + D-glyceraldehyde 3-phosphate <=> D-xylulose 5-phosphate(2-) + D-ribose 5-phosphate in the intracellular. Sedoheptulose-7-phosphate:D-glyceraldehyde-3-phosphate glycolaldehyde transferase (EC 2.2.1.1), encoded by MLC_3500.
- H(+) + AMP + 5-phosphoribosyl diphosphate <=> ATP + D-ribose 5-phosphate in the intracellular. ATP:D-ribose-5-phosphate diphosphotransferase (EC 2.7.6.1), encoded by MLC_8380.
- D-ribulose 5-phosphate(2-) <=> D-ribose 5-phosphate in the intracellular. D-ribose-5-phosphate aldose-ketose-isomerase (EC 5.3.1.20, 5.3.1.6), encoded by MLC_8070.
- alpha-D-ribose 1-phosphate(2-) <=> D-ribose 5-phosphate in the intracellular. D-Ribose 1,5-phosphomutase (EC 5.4.2.2, 5.4.2.7), encoded by MLC_7500.
- D-xylulose 5-phosphate(2-) <=> D-ribulose 5-phosphate(2-) in the intracellular. D-Ribulose-5-phosphate 3-epimerase (EC 5.1.3.1), encoded by MLC_2360.
- D-xylulose 5-phosphate(2-) + D-erythrose 4-phosphate(2-) <=> D-glyceraldehyde 3-phosphate + beta-D-fructofuranose 6-phosphate(2-) in the intracellular. D-Fructose 6-phosphate:D-glyceraldehyde-3-phosphate glycolaldehyde transferase (EC 2.2.1.1), encoded by MLC_3500.
- H(+) + D-fructofuranose 1,6-bisphosphate(4-) + ADP <=> ATP + beta-D-fructofuranose 6-phosphate(2-) in the intracellular. ATP:D-fructose-6-phosphate 1-phosphotransferase (EC 2.7.1.11), encoded by MLC_2780.
- beta-D-fructofuranose 6-phosphate(2-) <=> alpha-D-glucose 6-phosphate(2-) in the intracellular. alpha-D-Glucose 6-phosphate ketol-isomerase (EC 5.3.1.9), encoded by MLC_4850.
- alpha-D-glucose 6-phosphate(2-) <=> beta-D-glucose 6-phosphate(2-) in the intracellular. alpha-D-Glucose 6-phosphate ketol-isomerase (EC 5.1.3.15, 5.3.1.9), encoded by MLC_4850.
- H2O + D-fructofuranose 1,6-bisphosphate(4-) <=> beta-D-fructofuranose 6-phosphate(2-) + phosphate in the intracellular. D-Fructose-1,6-bisphosphate 1-phosphohydrolase (EC 3.1.3.11), encoded by MLC_2780.
- H(+) + AMP + D-fructofuranose 1,6-bisphosphate(4-) <=> ADP + beta-D-fructofuranose 6-phosphate(2-) in the intracellular. ADP:D-fructose-6-phosphate 1-phosphotransferase (EC 2.7.1.146), encoded by MLC_2780.

Subsystem: Pentose phosphate pathway